2-Oxocarboxylic acid metabolism - Yersinia alsatica
KEGG pathway yas01210
Organism: Yersinia alsatica (Prokaryotes > Bacteria > Enterobacteria > Yersinia)
Genes are placed on KEGG's reference pathway by orthology. The organism may not use every step.
Class: Pathway map

2-Oxocarboxylic acids, also called 2-oxo acids and alpha-keto acids, are the most elementary set of metabolites that includes pyruvate (2-oxopropanoate), 2-oxobutanoate, oxaloacetate (2-oxosuccinate) and 2-oxoglutarate. This diagram illustrates the architecture of chain extension and modification reaction modules for 2-oxocarboxylic acids. The chain extension module RM001 is a tricarboxylic pathway where acetyl-CoA derived carbon is used to extend the chain length by one. The chain modification modules RM002 (including RM032) and RM033, together with a reductive amination step (RC00006 or RC00036), generate basic and branched-chain amino acids, respectively. The modification module RM030 is used in the biosynthesis of glucosinolates, a class of plant secondary metabolites, for conversion to oxime followed by addition of thio-glucose moiety. Furthermore, the chain extension from 2-oxoadipate to 2-oxosuberate is followed by coenzyme B biosynthesis in methonogenic archaea.

[Valine/isoleucine biosynthesis, pyruvate => valine / 2-oxobutanoate => isoleucine (module M00019, complete in this genome)]
1. Pyruvate => (S)-2-Acetolactate. (S)-2-Acetolactate + CO2 <=> 2 Pyruvate (R00226, EC 2.2.1.6). Catalysed by acetolactate synthase I/II/III large subunit: alsS (N0H69_00780), ilvI (N0H69_03555), ilvB (N0H69_14005), ilvG (N0H69_21175); acetolactate synthase I/III small subunit: ilvN (N0H69_03560), ilvN (N0H69_14000); acetolactate synthase II small subunit: ilvM (N0H69_21170).
2. (S)-2-Acetolactate <=> 3-Hydroxy-3-methyl-2-oxobutanoic acid (R05071, EC 1.1.1.86). Catalysed by ketol-acid reductoisomerase: ilvC (N0H69_21140).
3. 3-Hydroxy-3-methyl-2-oxobutanoic acid => (R)-2,3-Dihydroxy-3-methylbutanoate. (R)-2,3-Dihydroxy-3-methylbutanoate + NADP+ <=> 3-Hydroxy-3-methyl-2-oxobutanoic acid + NADPH + H+ (R04440, EC 1.1.1.86). Catalysed by ketol-acid reductoisomerase: ilvC.
Alternative to steps 2-3: (S)-2-Acetolactate => (R)-2,3-Dihydroxy-3-methylbutanoate. (R)-2,3-Dihydroxy-3-methylbutanoate + NADP+ <=> (S)-2-Acetolactate + NADPH + H+ (R04439, EC 1.1.1.86). Catalysed by ketol-acid reductoisomerase: ilvC.
4. (R)-2,3-Dihydroxy-3-methylbutanoate => 3-Methyl-2-oxobutanoic acid. (R)-2,3-Dihydroxy-3-methylbutanoate <=> 3-Methyl-2-oxobutanoic acid + H2O (R04441, EC 4.2.1.9). Catalysed by dihydroxy-acid dehydratase: ilvD (N0H69_21160).
5. 3-Methyl-2-oxobutanoic acid <=> L-Valine. L-Valine + 2-Oxoglutarate <=> 3-Methyl-2-oxobutanoic acid + L-Glutamate (R01214, EC 2.6.1.42). Catalysed by branched-chain amino acid aminotransferase: N0H69_21165.
6. New starting compound: 2-Oxobutanoate => (S)-2-Aceto-2-hydroxybutanoate. Pyruvate + 2-Oxobutanoate <=> (S)-2-Aceto-2-hydroxybutanoate + CO2 (R08648, EC 2.2.1.6). Catalysed by acetolactate synthase I/II/III large subunit: alsS, ilvI, ilvB, ilvG; acetolactate synthase I/III small subunit: ilvN; acetolactate synthase II small subunit: ilvM.
7. (S)-2-Aceto-2-hydroxybutanoate <=> (R)-3-Hydroxy-3-methyl-2-oxopentanoate (R05069, EC 1.1.1.86). Catalysed by ketol-acid reductoisomerase: ilvC.
8. (R)-3-Hydroxy-3-methyl-2-oxopentanoate => (R)-2,3-Dihydroxy-3-methylpentanoate. (R)-2,3-Dihydroxy-3-methylpentanoate + NADP+ <=> (R)-3-Hydroxy-3-methyl-2-oxopentanoate + NADPH + H+ (R05068, EC 1.1.1.86). Catalysed by ketol-acid reductoisomerase: ilvC.
9. (R)-2,3-Dihydroxy-3-methylpentanoate => (S)-3-Methyl-2-oxopentanoic acid. (R)-2,3-Dihydroxy-3-methylpentanoate <=> (S)-3-Methyl-2-oxopentanoic acid + H2O (R05070, EC 4.2.1.9). Catalysed by dihydroxy-acid dehydratase: ilvD.
10. (S)-3-Methyl-2-oxopentanoic acid <=> L-Isoleucine. L-Isoleucine + 2-Oxoglutarate <=> (S)-3-Methyl-2-oxopentanoic acid + L-Glutamate (R02199, EC 2.6.1.42). Catalysed by branched-chain amino acid aminotransferase: N0H69_21165.

[Citrate cycle, first carbon oxidation, oxaloacetate => 2-oxoglutarate (module M00010, complete in this genome)]
1. Oxaloacetate + Acetyl-CoA => Citrate. Citrate + CoA <=> Acetyl-CoA + H2O + Oxaloacetate (R00351, EC 2.3.3.1). Catalysed by citrate synthase: N0H69_18300.
2. Citrate => Isocitrate. Citrate <=> cis-Aconitate + H2O (R01325, EC 4.2.1.3). Catalysed by aconitate hydratase: acnA (N0H69_14570); aconitate hydratase 2 / 2-methylisocitrate dehydratase: acnB (N0H69_03780). Then: Isocitrate <=> cis-Aconitate + H2O (R01900, EC 4.2.1.3). Catalysed by aconitate hydratase: acnA; aconitate hydratase 2 / 2-methylisocitrate dehydratase: acnB. Alternatively: Citrate <=> Isocitrate (R01324, EC 4.2.1.3). Catalysed by aconitate hydratase: acnA; aconitate hydratase 2 / 2-methylisocitrate dehydratase: acnB.
3. Isocitrate => 2-Oxoglutarate. Isocitrate + NADP+ <=> Oxalosuccinate + NADPH + H+ (R01899, EC 1.1.1.42). Catalysed by isocitrate dehydrogenase: icd (N0H69_12065). Then: Oxalosuccinate <=> 2-Oxoglutarate + CO2 (R00268, EC 1.1.1.42). Catalysed by isocitrate dehydrogenase: icd. Alternatively: Isocitrate + NADP+ <=> 2-Oxoglutarate + CO2 + NADPH + H+ (R00267, EC 1.1.1.42). Catalysed by isocitrate dehydrogenase: icd.

[Ornithine biosynthesis, glutamate => ornithine (module M00028, complete in this genome)]
1. L-Glutamate => N-Acetyl-L-glutamate. Acetyl-CoA + L-Glutamate <=> CoA + N-Acetyl-L-glutamate (R00259, EC 2.3.1.1). Catalysed by amino-acid N-acetyltransferase: argA (N0H69_07730).
2. N-Acetyl-L-glutamate => N-Acetyl-L-glutamate 5-phosphate. ATP + N-Acetyl-L-glutamate <=> ADP + N-Acetyl-L-glutamate 5-phosphate (R02649, EC 2.7.2.8). Catalysed by acetylglutamate kinase: argB (N0H69_21340).
3. N-Acetyl-L-glutamate 5-phosphate => N-Acetyl-L-glutamate 5-semialdehyde. N-Acetyl-L-glutamate 5-semialdehyde + Orthophosphate + NADP+ <=> N-Acetyl-L-glutamate 5-phosphate + NADPH + H+ (R03443, EC 1.2.1.38). Catalysed by N-acetyl-gamma-glutamyl-phosphate reductase: argC (N0H69_21345).
4. N-Acetyl-L-glutamate 5-semialdehyde => N-Acetylornithine. N-Acetylornithine + 2-Oxoglutarate <=> N-Acetyl-L-glutamate 5-semialdehyde + L-Glutamate (R02283, EC 2.6.1.11). Catalysed by acetylornithine/N-succinyldiaminopimelate aminotransferase: N0H69_01085.
5. N-Acetylornithine => L-Ornithine. N-Acetylornithine + H2O <=> Acetate + L-Ornithine (R00669, EC 3.5.1.16). Catalysed by acetylornithine deacetylase: argE (N0H69_21350).

[Leucine biosynthesis, 2-oxoisovalerate => 2-oxoisocaproate (module M00432, complete in this genome)]
1. 3-Methyl-2-oxobutanoic acid + Acetyl-CoA => alpha-Isopropylmalate. alpha-Isopropylmalate + CoA <=> Acetyl-CoA + 3-Methyl-2-oxobutanoic acid + H2O (R01213, EC 2.3.3.13). Catalysed by 2-isopropylmalate synthase: leuA (N0H69_03540).
2. alpha-Isopropylmalate => (2R,3S)-3-Isopropylmalate. alpha-Isopropylmalate <=> 2-Isopropylmaleate + H2O (R03968, EC 4.2.1.33). Catalysed by 3-isopropylmalate/(R)-2-methylmalate dehydratase large subunit: leuC (N0H69_03530); 3-isopropylmalate/(R)-2-methylmalate dehydratase small subunit: leuD (N0H69_03525). Then: (2R,3S)-3-Isopropylmalate <=> 2-Isopropylmaleate + H2O (R04001, EC 4.2.1.33). Catalysed by 3-isopropylmalate/(R)-2-methylmalate dehydratase large subunit: leuC; 3-isopropylmalate/(R)-2-methylmalate dehydratase small subunit: leuD.
3. (2R,3S)-3-Isopropylmalate => 4-Methyl-2-oxopentanoate. (2R,3S)-3-Isopropylmalate + NAD+ <=> (2S)-2-Isopropyl-3-oxosuccinate + NADH + H+ (R04426, EC 1.1.1.85). Catalysed by 3-isopropylmalate dehydrogenase: leuB (N0H69_03535). Then: 4-Methyl-2-oxopentanoate + CO2 <=> (2S)-2-Isopropyl-3-oxosuccinate (R01652). Non-enzymatic.

[Pyruvate oxidation, pyruvate => acetyl-CoA (module M00307, complete in this genome)]
1. Pyruvate + Thiamin diphosphate => 2-(alpha-Hydroxyethyl)thiamine diphosphate. Pyruvate + Thiamin diphosphate <=> 2-(alpha-Hydroxyethyl)thiamine diphosphate + CO2 (R00014, EC 1.2.4.1, 2.2.1.6). Catalysed by pyruvate dehydrogenase E1 component: aceE (N0H69_03745); acetolactate synthase I/II/III large subunit: alsS, ilvI, ilvB, ilvG; acetolactate synthase I/III small subunit: ilvN; acetolactate synthase II small subunit: ilvM.
2. 2-(alpha-Hydroxyethyl)thiamine diphosphate + Enzyme N6-(lipoyl)lysine <=> [Dihydrolipoyllysine-residue acetyltransferase] S-acetyldihydrolipoyllysine + Thiamin diphosphate (R03270, EC 1.2.4.1). Catalysed by pyruvate dehydrogenase E1 component: aceE.
3. [Dihydrolipoyllysine-residue acetyltransferase] S-acetyldihydrolipoyllysine => Acetyl-CoA + Enzyme N6-(dihydrolipoyl)lysine. Acetyl-CoA + Enzyme N6-(dihydrolipoyl)lysine <=> CoA + [Dihydrolipoyllysine-residue acetyltransferase] S-acetyldihydrolipoyllysine (R02569, EC 2.3.1.12). Catalysed by pyruvate dehydrogenase E2 component (dihydrolipoyllysine-residue acetyltransferase): aceF (N0H69_03750).
Alternative to steps 1-3: Pyruvate => Acetyl-CoA. Pyruvate + CoA + NAD+ <=> Acetyl-CoA + CO2 + NADH + H+ (R00209, EC 1.2.1.104). Catalysed by pyruvate dehydrogenase E1 component: aceE; dihydrolipoyl dehydrogenase: lpdA (N0H69_03755), N0H69_21290; pyruvate dehydrogenase E2 component (dihydrolipoyllysine-residue acetyltransferase): aceF. Alternatively: 2 Reduced ferredoxin + Acetyl-CoA + CO2 + 2 H+ <=> 2 Oxidized ferredoxin + Pyruvate + CoA (R01196, EC 1.2.7.1). Catalysed by pyruvate-ferredoxin/flavodoxin oxidoreductase: nifJ (N0H69_13780). Alternatively: Pyruvate + CoA + Oxidized flavodoxin <=> Acetyl-CoA + CO2 + Reduced flavodoxin (R10866, EC 1.2.8.1). Catalysed by pyruvate-ferredoxin/flavodoxin oxidoreductase: nifJ.
4. Enzyme N6-(dihydrolipoyl)lysine => Enzyme N6-(lipoyl)lysine. Enzyme N6-(dihydrolipoyl)lysine + NAD+ <=> Enzyme N6-(lipoyl)lysine + NADH + H+ (R07618, EC 1.8.1.4). Catalysed by dihydrolipoyl dehydrogenase: lpdA, N0H69_21290.

[Isoleucine biosynthesis, pyruvate => 2-oxobutanoate (module M00535, partly present)]
1. Pyruvate => (R)-2-Methylmalate. Reaction R07399. No gene is listed for this step.
2. (R)-2-Methylmalate => 2-Methylmaleate. (R)-2-Methylmalate <=> 2-Methylmaleate + H2O (R03896, EC 4.2.1.35). Catalysed by 3-isopropylmalate/(R)-2-methylmalate dehydratase large subunit: leuC; 3-isopropylmalate/(R)-2-methylmalate dehydratase small subunit: leuD.
3. 2-Methylmaleate => D-erythro-3-Methylmalate. 2-Methylmaleate + H2O <=> D-erythro-3-Methylmalate (R03898, EC 4.2.1.35). Catalysed by 3-isopropylmalate/(R)-2-methylmalate dehydratase large subunit: leuC; 3-isopropylmalate/(R)-2-methylmalate dehydratase small subunit: leuD.
4. D-erythro-3-Methylmalate => 2-Oxobutanoate. 2-Oxobutanoate + CO2 + NADH + H+ <=> D-erythro-3-Methylmalate + NAD+ (R00994, EC 1.1.1.85). Catalysed by 3-isopropylmalate dehydrogenase: leuB.

[Further reactions]
L-Aspartate => 4-Phospho-L-aspartate. ATP + L-Aspartate <=> ADP + 4-Phospho-L-aspartate (R00480, EC 2.7.2.4). Catalysed by aspartate kinase: lysC (N0H69_04845).
4-Phospho-L-aspartate => L-Aspartate 4-semialdehyde. L-Aspartate 4-semialdehyde + Orthophosphate + NADP+ <=> 4-Phospho-L-aspartate + NADPH + H+ (R02291, EC 1.2.1.11). Catalysed by aspartate-semialdehyde dehydrogenase: asd (N0H69_00775).
2-Oxoglutarate <=> L-Glutamate. L-Alanine + 2-Oxoglutarate <=> Pyruvate + L-Glutamate (R00258, EC 2.6.1.2). Catalysed by alanine-synthesizing transaminase: N0H69_10210.
Links 2-Oxoglutarate + L-Phenylalanine and L-Glutamate + Phenylpyruvate. L-Phenylalanine + 2-Oxoglutarate <=> Phenylpyruvate + L-Glutamate (R00694, EC 2.6.1.1). Catalysed by aspartate aminotransferase: N0H69_11320.
Links 2-Oxoglutarate + L-Tyrosine and L-Glutamate + 3-(4-Hydroxyphenyl)pyruvate. L-Tyrosine + 2-Oxoglutarate <=> 3-(4-Hydroxyphenyl)pyruvate + L-Glutamate (R00734, EC 2.6.1.1). Catalysed by aspartate aminotransferase: N0H69_11320.
2-Oxoglutarate => Succinyl-CoA. 2-Oxoglutarate + CoA + NAD+ <=> Succinyl-CoA + CO2 + NADH + H+ (R08549, EC 1.2.1.105). Catalysed by 2-oxoglutarate dehydrogenase E1 component: sucA (N0H69_18275); dihydrolipoyl dehydrogenase: lpdA, N0H69_21290; 2-oxoglutarate dehydrogenase E2 component (dihydrolipoamide succinyltransferase): odhB (N0H69_18270).
2-Oxoadipate => Glutaryl-CoA. 2-Oxoadipate + CoA + NAD+ <=> Glutaryl-CoA + CO2 + NADH + H+ (R01933, EC 1.2.1.-). Catalysed by dihydrolipoyl dehydrogenase: lpdA, N0H69_21290; 2-oxoglutarate dehydrogenase E2 component (dihydrolipoamide succinyltransferase): odhB.
2-Oxoadipate <=> L-2-Aminoadipate. L-2-Aminoadipate + 2-Oxoglutarate <=> 2-Oxoadipate + L-Glutamate (R01939, EC 2.6.1.39). Catalysed by 2-aminoadipate transaminase: N0H69_12900.
(S)-2-Acetolactate => (R)-Acetoin. (S)-2-Acetolactate <=> (R)-Acetoin + CO2 (R02948, EC 4.1.1.5). Catalysed by acetolactate decarboxylase: budA (N0H69_00785).
3-Methyl-2-oxobutanoic acid => 2-Methylpropanoyl-CoA. 3-Methyl-2-oxobutanoic acid + CoA + NAD+ <=> 2-Methylpropanoyl-CoA + CO2 + NADH + H+ (R01210, EC 1.2.1.25). Catalysed by dihydrolipoyl dehydrogenase: lpdA, N0H69_21290.
2-Oxobutanoate <=> (S)-2-Aminobutanoate. (S)-2-Aminobutanoate + 2-Oxoglutarate <=> 2-Oxobutanoate + L-Glutamate (R10991, EC 2.6.1.42). Catalysed by branched-chain amino acid aminotransferase: N0H69_21165.
(S)-3-Methyl-2-oxopentanoic acid => (S)-2-Methylbutanoyl-CoA. (S)-3-Methyl-2-oxopentanoic acid + CoA + NAD+ <=> (S)-2-Methylbutanoyl-CoA + CO2 + NADH + H+ (R03171, EC 1.2.1.25). Catalysed by dihydrolipoyl dehydrogenase: lpdA, N0H69_21290.
Oxaloacetate <=> L-Aspartate. L-Aspartate + 2-Oxoglutarate <=> Oxaloacetate + L-Glutamate (R00355, EC 2.6.1.1). Catalysed by aspartate aminotransferase: N0H69_11320.
alpha-Isopropylmalate => (2R,3S)-3-Isopropylmalate. (2R,3S)-3-Isopropylmalate <=> alpha-Isopropylmalate (R10170, EC 4.2.1.33). Catalysed by 3-isopropylmalate/(R)-2-methylmalate dehydratase large subunit: leuC; 3-isopropylmalate/(R)-2-methylmalate dehydratase small subunit: leuD.
(2R,3S)-3-Isopropylmalate => 4-Methyl-2-oxopentanoate. (2R,3S)-3-Isopropylmalate + NAD+ <=> 4-Methyl-2-oxopentanoate + CO2 + NADH + H+ (R10052, EC 1.1.1.85). Catalysed by 3-isopropylmalate dehydrogenase: leuB.
4-Methyl-2-oxopentanoate <=> L-Leucine. L-Leucine + 2-Oxoglutarate <=> 4-Methyl-2-oxopentanoate + L-Glutamate (R01090, EC 2.6.1.42). Catalysed by branched-chain amino acid aminotransferase: N0H69_21165.
4-Methyl-2-oxopentanoate => 3-Methylbutanoyl-CoA. 4-Methyl-2-oxopentanoate + CoA + NAD+ <=> 3-Methylbutanoyl-CoA + CO2 + NADH + H+ (R01651, EC 1.2.1.25). Catalysed by dihydrolipoyl dehydrogenase: lpdA, N0H69_21290.
L-Alanine <=> Pyruvate. L-Alanine + Glyoxylate <=> Pyruvate + Glycine (R00369, EC 2.6.1.-). Catalysed by 2-aminoadipate transaminase: N0H69_12900.
2-(2'-Methylthio)ethylmalic acid <=> 3-(2'-Methylthio)ethylmalic acid (R08620, EC 4.2.1.170). Catalysed by 3-isopropylmalate/(R)-2-methylmalate dehydratase large subunit: leuC.
Links 2-Oxo-5-methylthiopentanoic acid and Homomethionine. 2-Oxo-5-methylthiopentanoic acid + L-Amino acid <=> Homomethionine + 2-Oxo acid (R08622, EC 2.6.1.-). Catalysed by branched-chain amino acid aminotransferase: N0H69_21165.
2-(3'-Methylthio)propylmalic acid <=> 3-(3'-Methylthio)propylmalic acid (R08624, EC 4.2.1.170). Catalysed by 3-isopropylmalate/(R)-2-methylmalate dehydratase large subunit: leuC.
Links 2-Oxo-6-methylthiohexanoic acid and Dihomomethionine. 2-Oxo-6-methylthiohexanoic acid + L-Amino acid <=> Dihomomethionine + 2-Oxo acid (R08626, EC 2.6.1.-). Catalysed by branched-chain amino acid aminotransferase: N0H69_21165.
2-(4'-Methylthio)butylmalic acid <=> 3-(4'-Methylthio)butylmalic acid (R08628, EC 4.2.1.170). Catalysed by 3-isopropylmalate/(R)-2-methylmalate dehydratase large subunit: leuC.
2-(5'-Methylthio)pentylmalic acid <=> 3-(5'-Methylthio)pentylmalic acid (R08634, EC 4.2.1.170). Catalysed by 3-isopropylmalate/(R)-2-methylmalate dehydratase large subunit: leuC.
2-(6'-Methylthio)hexylmalic acid <=> 3-(6'-Methylthio)hexylmalic acid (R08641, EC 4.2.1.170). Catalysed by 3-isopropylmalate/(R)-2-methylmalate dehydratase large subunit: leuC.
2-(7'-Methylthio)heptylmalic acid <=> 3-(7'-Methylthio)heptylmalic acid (R08645, EC 4.2.1.170). Catalysed by 3-isopropylmalate/(R)-2-methylmalate dehydratase large subunit: leuC.

[Modules complete in this genome]
Valine/isoleucine biosynthesis, pyruvate => valine / 2-oxobutanoate => isoleucine (M00019)
Ornithine biosynthesis, glutamate => ornithine (M00028)
Citrate cycle, first carbon oxidation, oxaloacetate => 2-oxoglutarate (M00010)
Citrate cycle, second carbon oxidation, 2-oxoglutarate => oxaloacetate (M00011)
Leucine biosynthesis, 2-oxoisovalerate => 2-oxoisocaproate (M00432)
Pyruvate oxidation, pyruvate => acetyl-CoA (M00307)

[Related pathways]
Citrate cycle (TCA cycle); Arginine biosynthesis; Alanine, aspartate and glutamate metabolism; Glycine, serine and threonine metabolism; Cysteine and methionine metabolism; Valine, leucine and isoleucine biosynthesis; Lysine biosynthesis; Lysine degradation; Pyruvate metabolism; Propanoate metabolism; Methane metabolism
